KBase model GCF_000832305.1: Carotenoid biosynthesis
Organism: Cupriavidus basilensis
3 reactions and 3 genes.
The model file names no subsystems; reactions are grouped by the subsystem or pathway that their identifiers have in BiGG, VMH, KEGG or MetaCyc, so a group may be only a fragment of its pathway.

- 2 Geranylgeranyl diphosphate => PPi + H+ + Prephytoene diphosphate in the cytosol. Geranylgeranyl-diphosphate:geranylgeranyl-diphosphate geranylgeranyltransferase (EC 2.5.1.32, 2.5.1.99), encoded by RR42_RS32265 and RR42_RS07905 and RR42_RS26935. KEGG R02065.
- Prephytoene diphosphate => PPi + H+ + 15-cis-Phytoene in the cytosol. prephytoene diphosphate:geranylgeranyl-diphosphate geranylgeranyltransferase (EC 2.5.1.32), encoded by RR42_RS32265 and RR42_RS07905 and RR42_RS26935. KEGG R04218.
- Prephytoene diphosphate => PPi + H+ + Phytoene in the cytosol. prephytoene diphosphate:geranylgeranyl-diphosphate geranylgeranyltransferase (EC 2.5.1.32), encoded by RR42_RS32265 and RR42_RS07905 and RR42_RS26935. KEGG R07270.

Genes: RR42_RS32265, RR42_RS07905, RR42_RS26935